Dipeptidases in Saccharomyces cerevisiae S288C
Subsystem of RBA model of TFA model of The Consensus Genome-Scale Metabolic Model of Yeast (SchubertP/DeleteriousGenes), a genome-scale metabolic model of Saccharomyces cerevisiae S288C. It holds 14 reactions and 3 genes.

- H2O [vacuole] + Ala-Gly [vacuole] + rev efficiency r_4203_enzyme [cytoplasm] ⇌ L-alanine [vacuole] + L-glycine [vacuole] + fwd efficiency r_4203_enzyme [cytoplasm]. Vacuolar aminopeptidase 1 (EC 3.4.11.22) (Aminopeptidase yscI) (Leucine aminopeptidase IV) (LAPIV) (Lysosomal aminopeptidase III) (Polypeptidase) (Vacuolar aminopeptidase I), encoded by APE1 [YKL103C].
- L-leucine [vacuole] + L-alanine [vacuole] → H2O [vacuole] + Ala-Leu [vacuole] + flux reverse coupling for R_r_4204 [cytoplasm] + rev efficiency r_4204_enzyme [cytoplasm]. Vacuolar aminopeptidase 1 (EC 3.4.11.22) (Aminopeptidase yscI) (Leucine aminopeptidase IV) (LAPIV) (Lysosomal aminopeptidase III) (Polypeptidase) (Vacuolar aminopeptidase I) (rev), encoded by APE1 [YKL103C].
- H2O [vacuole] + Ala-Leu [vacuole] → L-leucine [vacuole] + L-alanine [vacuole] + flux forward coupling for R_r_4204 [cytoplasm] + fwd efficiency r_4204_enzyme [cytoplasm]. Vacuolar aminopeptidase 1 (EC 3.4.11.22) (Aminopeptidase yscI) (Leucine aminopeptidase IV) (LAPIV) (Lysosomal aminopeptidase III) (Polypeptidase) (Vacuolar aminopeptidase I), encoded by APE1 [YKL103C].
- H2O [vacuole] + Met-Ala [vacuole] + rev efficiency r_4156_iso1_enzyme [cytoplasm] ⇌ L-methionine [vacuole] + L-alanine [vacuole] + fwd efficiency r_4156_iso1_enzyme [cytoplasm]. Methionine aminopeptidase 2 (MAP 2) (MetAP 2) (EC 3.4.11.18) (Peptidase M) (iso1), encoded by MAP2 [YBL091C].
- H2O [vacuole] + Met-Ala [vacuole] + rev efficiency r_4156_iso2_enzyme [cytoplasm] ⇌ L-methionine [vacuole] + L-alanine [vacuole] + fwd efficiency r_4156_iso2_enzyme [cytoplasm]. Methionine aminopeptidase 2 (MAP 2) (MetAP 2) (EC 3.4.11.18) (Peptidase M) (iso2), encoded by MAP1 [YLR244C].
- H2O + Gly-Met → L-methionine + L-glycine in the vacuole. dipeptidase (EC 3.4.13.18), no gene assigned.
- H2O + Ala-Asp → L-aspartate + L-alanine in the vacuole. dipeptidase (EC 3.4.13.18), no gene assigned.
- H2O + Ala-Glu → L-glutamate + L-alanine in the vacuole. L-alanyl-gamma-L-glutamate peptidase (EC 3.4.13.18), no gene assigned.
- H2O [vacuole] + Ala-Gln [vacuole] → L-glutamine [vacuole] + L-alanine [vacuole] + flux forward coupling for R_r_4414 [cytoplasm]. cytosol nonspecific dipeptidase (EC 3.4.13.18), no gene assigned.
- H2O [vacuole] + Ala-His [vacuole] → L-histidine [vacuole] + L-alanine [vacuole] + flux forward coupling for R_r_4415 [cytoplasm]. Cytosol non-specific dipeptidase (EC 3.4.13.18), no gene assigned.
- H2O + Ala-Thr → L-alanine + L-threonine in the vacuole. Cytosol non-specific dipeptidase (EC 3.4.13.18), no gene assigned.
- H2O + Gly-Asn → L-asparagine + L-glycine in the vacuole. Cytosol non-specific dipeptidase (EC 3.4.13.18), no gene assigned.
- H2O + Gly-Gln → L-glutamine + L-glycine in the vacuole. Cytosol non-specific dipeptidase (EC 3.4.13.18), no gene assigned.
- H2O + Gly-Glu → L-glutamate + L-glycine in the vacuole. cytosol nonspecific dipeptidase (EC 3.4.13.18), no gene assigned.

Genes: APE1, MAP2, MAP1